One subsystem of 91891.57 (emmamglass/PATHGENN), a genome-scale metabolic model of Legionella pneumophila subsp. pneumophila: 9 reactions and 10 genes.
The model file names no subsystems; reactions are grouped by the subsystem or pathway that their identifiers have in BiGG, VMH, KEGG or MetaCyc, so a group may be only a fragment of its pathway.
Identifiers like lpp:lpp1321 are KEGG genes, often of other species, which seem to stand in for this genome's matching genes.

1. 1-Aminocyclopropane-1-Carboxylate Deaminase, EC 3.5.99.7, 4.1.99.4-
   1-Aminocyclopropane-1-carboxylate + H2O ⇌ NH3 + 2-Oxobutyrate  (cytosol)
   Genes: lpp:lpp1321

2. ATP:propanoate phosphotransferase, EC 2.7.2.1, 2.7.2.15
   Propionate + ATP ⇌ Propionyl phosphate + ADP  (cytosol)
   Genes: achr:C2U31_11105 or lpp:lpp2216

3. PTAALT-RXN, EC 2.3.1.-, 2.3.1.222, 2.3.1.8
   Phosphate + Propionyl-CoA ⇌ CoA + Propionyl phosphate  (cytosol)
   Genes: lpp:lpp2215

4. ATP:propanoate adenyltransferase, EC 6.2.1.1, 6.2.1.17
   ATP + Propionate → Propionyladenylate + PPi  (cytosol)
   Genes: lpp:lpp0141 or lok:Loa_02491

5. Propionyladenylate:Coa Propionyltransferase, EC 6.2.1.1, 6.2.1.17
   CoA + Propionyladenylate ⇌ AMP + H+ + Propionyl-CoA  (cytosol)
   Genes: lpp:lpp0141 or lok:Loa_02491

6. Propanoyl-Coa:Oxaloacetate C-Propanoyltransferase, EC 2.3.3.5, 4.1.3.31
   H2O + Oxaloacetate + Propionyl-CoA → CoA + H+ + 2-Methylcitrate  (cytosol)
   Genes: lpp:lpp1487

7. 2-Hydroxybutane-1,2,3-tricarboxylate hydro-lyase, EC 4.2.1.79
   2-Methylcitrate ⇌ cis-2-Methylaconitate + H2O  (cytosol)
   Genes: lpp:lpp1486

8. Propanoate:CoA ligase (ADP-forming), EC 6.2.1.13
   Propionate + ATP + CoA ⇌ ADP + Phosphate + Propionyl-CoA  (cytosol)
   Genes: ffo:FFONT_0734

9. (2S,3R)-3-Hydroxybutane-1,2,3-tricarboxylate pyruvate-lyase, EC 4.1.3.30
   Methylisocitrate ⇌ Pyruvate + Succinate  (cytosol)
   Genes: lpu:LPE509_03190

Subsystem: Propanoate metabolism